KBase model GCF_001314305.1: Lysine biosynthesis
Organism: Stenotrophomonas acidaminiphila
8 reactions and 6 genes.
The model file names no subsystems; reactions are grouped by the subsystem or pathway that their identifiers have in BiGG, VMH, KEGG or MetaCyc, so a group may be only a fragment of its pathway.

- L-2-Amino-6-oxopimelate -> H2O + H+ + tetrahydrodipicolinate in the cytosol. rxn03012 (EC 3.5.99.-), no gene assigned.
- CoA + N-Succinyl-L-2-amino-6-oxopimelate -> H2O + Succinyl-CoA + tetrahydrodipicolinate in the cytosol. Succinyl-CoA:2,3,4,5-tetrahydropyridine-2,6-dicarboxylate N-succinyltransferase (EC 2.3.1.117), encoded by AOT14_RS12085.
- H2O + N-Succinyl-L-2,6-diaminopimelate <-> Succinate + LL-2,6-Diaminopimelate in the cytosol. N-Succinyl-LL-2,6-diaminoheptanedioate amidohydrolase (EC 3.5.1.18), encoded by AOT14_RS12075.
- LL-2,6-Diaminopimelate <-> meso-2,6-Diaminopimelate in the cytosol. LL-2,6-Diaminoheptanedioate 2-epimerase (EC 5.1.1.7), encoded by AOT14_RS03235.
- ATP + meso-2,6-Diaminopimelate + UDP-N-acetylmuramoyl-L-alanyl-D-glutamate -> ADP + Phosphate + H+ + UDP-N-acetylmuramoyl-L-alanyl-D-gamma-glutamyl-meso-2-6-diaminopimelate in the cytosol. UDP-N-acetylmuramoyl-L-alanyl-D-glutamate:(L)-meso-2,6-diaminoheptanedioate gamma-ligase (ADP-forming) (EC 6.3.2.13), encoded by AOT14_RS14655.
- ATP + Ala-Ala + UDP-N-acetylmuramoyl-L-alanyl-D-gamma-glutamyl-meso-2-6-diaminopimelate -> ADP + Phosphate + H+ + UDP-N-acetylmuramoyl-L-alanyl-D-glutamyl-6-carboxy-L-lysyl-D-alanyl- D-alanine in the cytosol. UDP-N-acetylmuramoyl-L-alanyl-D-glutamyl-meso-2,6-diaminoheptanedioate:D-alanyl-D-alanine ligase(ADP-forming) (EC 6.3.2.10, 6.3.2.15), no gene assigned.
- H+ + meso-2,6-Diaminopimelate -> CO2 + L-Lysine in the cytosol. meso-2,6-diaminoheptanedioate carboxy-lyase (L-lysine-forming) (EC 4.1.1.20), encoded by AOT14_RS05565 and AOT14_RS00440.
- NADPH + H+ + Dihydrodipicolinate -> NADP + tetrahydrodipicolinate in the cytosol. 2,3,4,5-Tetrahydrodipicolinate:NADP+ oxidoreductase (EC 1.3.1.26), no gene assigned.

Genes: AOT14_RS03235, AOT14_RS14655, AOT14_RS05565, AOT14_RS00440, AOT14_RS12085, AOT14_RS12075